Propanoate metabolism in Paucilactobacillus hokkaidonensis
Subsystem of Lactobacillus hokkaidonensis strain DSM 26202 (Tjmoutinho/Lactobacillus), a genome-scale metabolic model of Paucilactobacillus hokkaidonensis. It holds 7 reactions and 9 genes.
The model file names no subsystems; reactions are grouped by the subsystem or pathway that their identifiers have in BiGG, VMH, KEGG or MetaCyc, so a group may be only a fragment of its pathway.

1. (S)-2-Methyl-3-oxopropanoyl-CoA:pyruvate carboxyltransferase (rxn00678_c), EC 2.1.3.1
   Pyruvate + D-methylmalonyl-CoA ⇌ Oxaloacetate + Propionyl-CoA  (cytosol)
   Genes: 1193095_._8_._peg_._1841

2. Malonyl-CoA:pyruvate carboxytransferase (rxn00258_c), EC 2.1.3.1
   Pyruvate + Malonyl-CoA ⇌ Acetyl-CoA + Oxaloacetate  (cytosol)
   Genes: 1193095_._8_._peg_._1841

3. propanoyl-CoA:phosphate propanoyltransferase (rxn00670_c), EC 2.3.1.-, 2.3.1.222, 2.3.1.8
   Phosphate + Propionyl-CoA ⇌ CoA + Propionyl phosphate  (cytosol)
   Genes: 1193095_._8_._peg_._1302

4. ATP:propanoate phosphotransferase (rxn00985_c), EC 2.7.2.1, 2.7.2.15
   ATP + Propionate ⇌ ADP + Propionyl phosphate  (cytosol)
   Genes: 1193095_._8_._peg_._1741

5. 3-oxopropanoate:NADP+ oxidoreductase (CoA-malonylating) (rxn00532_c), EC 1.2.1.-, 1.2.1.18, 1.2.1.75
   NADP + CoA + 3-Oxopropanoate ⇌ NADPH + H+ + Malonyl-CoA  (cytosol)
   Genes: 1193095_._8_._peg_._363 or 1193095_._8_._peg_._923

6. 2-Hydroxybutyrate:NAD+ oxidoreductase (rxn00741_c), EC 1.1.1.27
   NAD + 2-Hydroxybutyrate ⇌ NADH + H+ + 2-Oxobutyrate  (cytosol)
   Genes: 1193095_._8_._peg_._1476 or 1193095_._8_._peg_._1704 or 1193095_._8_._peg_._1705 or 1193095_._8_._peg_._485

7. propanoyl-CoA:formate C-propanoyltransferase (rxn04794_c), EC 2.3.1.-, 2.3.1.54
   CoA + 2-Oxobutyrate → Formate + Propionyl-CoA  (cytosol)